Pathway: Cyanoamino acid metabolism - Lactobacillus helveticus R0052
KEGG pathway lhr00460
Organism: Lactobacillus helveticus R0052 (Prokaryotes > Bacteria > Bacilli > Lactobacillus)
Projected from a reference pathway through KEGG orthologs, so not all of it need apply to this organism.
Class: Metabolism > Metabolism of other amino acids

## Reactions
- L-Aspartate => L-Asparagine. ATP + L-Aspartate + Ammonia <=> AMP + Diphosphate + L-Asparagine (R00483, EC 6.3.1.1). Catalysed by aspartate--ammonia ligase: R0052_11440.
- L-Asparagine => L-Aspartate. L-Asparagine + H2O <=> L-Aspartate + Ammonia (R00485, EC 3.5.1.1). Catalysed by L-asparaginase: R0052_09730.
- Glycine <=> L-Serine. 5,10-Methylenetetrahydrofolate + Glycine + H2O <=> Tetrahydrofolate + L-Serine (R00945, EC 2.1.2.1). Catalysed by glycine hydroxymethyltransferase: glyA (R0052_01415).
